SRR9275541.asm1 (Gibbons-Lab/2021_microbiome_course_data): Amino acids and related molecules
Organism: an organism or community that the file does not name
17 reactions and 11 genes.
The model file names no subsystems; reactions are grouped by the subsystem or pathway that their identifiers have in BiGG, VMH, KEGG or MetaCyc, so a group may be only a fragment of its pathway.

1. Tetrahydrodipicolinate acetyltransferase, EC 2.3.1.-, 2.3.1.89
   Acetyl-CoA + H2O + 2,3,4,5-Tetrahydrodipicolinate <=> N Acetyl L 2 amino 6 oxopimelate + CoA  (cytosol)

2. Acetyl L L diaminopimelate aminotransferase
   N Acetyl L 2 amino 6 oxopimelate + L-Glutamate => N6 Acetyl LL 2 6 diaminopimelate + 2-Oxoglutarate  (cytosol)
   Genes: k141_181_21

3. N6 acetyl LL 2 6 diaminoheptanedioate amidohydrolase
   N6 Acetyl LL 2 6 diaminopimelate + H2O <=> LL-2,6-Diaminoheptanedioate + Acetate  (cytosol)

4. Histidinol phosphate transaminase, EC 2.6.1.9
   L-Glutamate + 3-(Imidazol-4-yl)-2-oxopropyl phosphate <=> 2-Oxoglutarate + L-Histidinol phosphate  (cytosol)
   Genes: k141_67_24

5. Ornithine transaminase, EC 2.6.1.13
   2-Oxoglutarate + L Ornithine => L-Glutamate 5-semialdehyde + L-Glutamate  (cytosol)
   Genes: k141_101_138

6. Ornithine transacetylase, EC 2.3.1.35
   N2-Acetyl-L-ornithine + L-Glutamate <=> N-Acetyl-L-glutamate + L Ornithine  (cytosol)

7. Dihydroxy acid dehydratase  2 3 dihydroxy 3 methylpentanoate
   (R)-2,3-Dihydroxy-3-methylpentanoate => R 2 Oxo 3 methylpentanoate + H2O  (cytosol)
   Genes: k141_153_92

8. Isoleucine dehydrogenase, EC 1.4.1.20, 1.4.1.9
   H2O + L-Isoleucine + NAD+ <=> R 2 Oxo 3 methylpentanoate + H+ + NADH + Ammonium  (cytosol)

9. Imidazole glycerol 3 phosphate synthase, EC 2.4.2.-, 4.1.3.-
   L-Glutamine + 5-[(5-phospho-1-deoxyribulos-1-ylamino)methylideneamino]-1-(5-phosphoribosyl)imidazole-4-carboxamide => 5-Amino-1-(5-Phospho-D-ribosyl)imidazole-4-carboxamide + D-erythro-1-(Imidazol-4-yl)glycerol 3-phosphate + L-Glutamate + H+  (cytosol)
   Genes: k141_158_10 or (k141_158_10 and k141_158_8)

10. Imidazoleglycerol phosphate dehydratase, EC 4.2.1.19
   D-erythro-1-(Imidazol-4-yl)glycerol 3-phosphate => H2O + 3-(Imidazol-4-yl)-2-oxopropyl phosphate  (cytosol)
   Genes: k141_67_25

11. Imidazolonepropionase, EC 3.5.2.7
   4-Imidazolone-5-propanoate + H2O => N-Formimidoyl-L-glutamate  (cytosol)
   Genes: k141_169_71

12. L methionine R oxide reductase  trdrd
   L methionine R oxide + Reduced thioredoxin => H2O + L-Methionine + Oxidized thioredoxin  (cytosol)

13. L methionine S oxide reductase  trdrd, EC 1.8.4.13, 1.8.4.14
   L Methionine S oxide + Reduced thioredoxin => H2O + L-Methionine + Oxidized thioredoxin  (cytosol)

14. Phosphoribosyl AMP cyclohydrolase, EC 3.5.4.19
   H2O + 1-(5-Phosphoribosyl)-AMP => 1-(5-Phosphoribosyl)-5-[(5-phosphoribosylamino)methylideneamino]imidazole-4-carboxamide  (cytosol)
   Genes: k141_158_11

15. Sulfinoalanine decarboxylase, EC 4.1.1.15, 4.1.1.29
   L-Cysteate + H+ => CO2 + Taurine  (cytosol)

16. Tryptophanase  L cysteine, EC 4.4.1.1, 4.4.1.28, 4.4.1.8
   L-Cysteine + H2O => Hydrogen sulfide + Ammonium + Pyruvate  (cytosol)
   Genes: k141_201_100

17. 2 keto 4 methylthiobutyrate transamination
   2-keto-4-methylthiobutyrate + L-Aspartate => L-Methionine + Oxaloacetate  (cytosol)
   Genes: k141_163_49